One subsystem of KBase model GCF_000299455.1, a genome-scale metabolic model of Escherichia coli O104:H4 str. 2011C-3493: 18 reactions and 15 genes.
The model file names no subsystems; reactions are grouped by the subsystem or pathway that their identifiers have in BiGG, VMH, KEGG or MetaCyc, so a group may be only a fragment of its pathway.

1. phosphoenolpyruvate:D-arabinose-5-phosphate C-(1-carboxyvinyl)transferase (phosphate-hydrolysing, 2-carboxy-2-oxoethyl-forming), EC 2.5.1.55, 4.1.2.16
   H2O + Phosphoenolpyruvate + D-Arabinose5-phosphate -> Phosphate + 3-Deoxy-D-manno-octulosonate8-phosphate  (cytosol)
   Genes: O3K_14580

2. 3-Deoxy-D-manno-octulosonate-8-phosphate 8-phosphohydrolase, EC 3.1.3.45
   H2O + 3-Deoxy-D-manno-octulosonate8-phosphate -> Phosphate + KDO  (cytosol)
   Genes: O3K_02950

3. CTP:3-deoxy-D-manno-octulosonate cytidylyltransferase, EC 2.7.7.38
   CTP + KDO -> PPi + H+ + CMP-KDO  (cytosol)
   Genes: O3K_16760

4. CMP-3-deoxy-D-manno-oct-2-ulosonate:(KDO)-lipid IVA 3-deoxy-D-manno-oct-2-ulosonate transferase, EC 2.4.99.13
   CMP-KDO + KDO-lipid IV(A) -> CMP + H+ + kdo2-lipid iva  (cytosol)

5. Endotoxin Synthesis (lauroyl transferase), EC 2.3.1.-, 2.3.1.241
   kdo2-lipid iva + Dodecanoyl-ACP -> Lauroyl-KDO2-lipid IV(A) + ACP  (cytosol)
   Genes: O3K_22085 and O3K_07480 and O3K_15290 and O3K_10655

6. Endotoxin Synthesis (myristoyl transferase), EC 2.3.1.-
   Lauroyl-KDO2-lipid IV(A) + Myristoyl-ACP -> kdo2-lipid a + ACP  (cytosol)

7. CMP-3-deoxy-D-manno-oct-2-ulosonate:lipid IVA 3-deoxy-D-manno-oct-2-ulosonate transferase, EC 2.4.99.12
   CMP-KDO + Lipid IV(A) -> CMP + H+ + KDO-lipid IV(A)  (cytosol)

8. (R)-3-Hydroxytetradecanoly-[acyl-carrier-protein]:UDP-N-acetyl-glucosamine 3-O-(3-hydroxytetradecanoyl)transferase, EC 2.3.1.129
   UDP-N-acetylglucosamine + H+ + HMA -> UDP-3-O-(beta-hydroxymyristoyl)-N-acetylglucosamine + ACP  (cytosol)
   Genes: O3K_20665

9. UDP-3-O-[(3R)-3-hydroxymyristoyl]-N-acetylglucosamine amidohydrolase, EC 3.5.1.108
   H2O + UDP-3-O-(beta-hydroxymyristoyl)-N-acetylglucosamine <-> Acetate + UDP-3-O-(beta-hydroxymyristoyl)-D-glucosamine  (cytosol)
   Genes: O3K_21075

10. (3R)-3-hydroxymyristoyl-[acyl-carrier protein]:UDP-3-O-[(3R)-3-hydroxymyristoyl]-alpha-D-glucosamine N-acetyltransferase, EC 2.3.1.191
   UDP-3-O-(beta-hydroxymyristoyl)-D-glucosamine + HMA -> UDP-2,3-bis(3-hydroxytetradecanoyl)glucosamine + ACP  (cytosol)
   Genes: O3K_20675

11. UDP-2,3-bis(3-hydroxytetradecanoyl)glucosamine:2,3-bis-(3-hydroxytetradecanoyl)-alpha-D-glucosaminyl-1-phosphate 2,3-bis(3-hydroxytetradecanoyl)-glucosaminyltransferase, EC 2.4.1.182
   UDP-2,3-bis(3-hydroxytetradecanoyl)glucosamine + Lipid X <-> UDP + Lipid A disaccharide  (cytosol)
   Genes: O3K_20660

12. ATP:2,3,2',3'-tetrakis(3-hydroxytetradecanoyl)-D-glucosaminyl-beta-D-1,6-glucosaminyl-alpha-phosphate 4-O'-phosphotransferase, EC 2.7.1.130
   ATP + Lipid A disaccharide <-> ADP + H+ + Lipid IV(A)  (cytosol)
   Genes: O3K_16775

13. UDP-2,3-bis[(3R)-3-hydroxymyristoyl]-alpha-D-glucosamine 2,3-bis[(3R)-3-hydroxymyristoyl]-beta-D-glucosaminyl 1-phosphate phosphohydrolase, EC 3.6.1.54
   H2O + UDP-2,3-bis(3-hydroxytetradecanoyl)glucosamine -> 2 H+ + UMP + Lipid X  (cytosol)
   Genes: O3K_18880

14. D-glycero-beta-D-manno-heptose-7-phosphate aldose-ketose-isomerase, EC 5.3.1.28
   Sedoheptulose7-phosphate -> D-Glycero-D-manno-heptose7-phosphate  (cytosol)

15. ATP:D-glycero-beta-D-manno-heptose 7-phosphate 1-phosphotransferase, EC 2.7.1.167
   ATP + D-Glycero-D-manno-heptose7-phosphate -> ADP + H+ + D-Glycero-D-manno-heptose1-7-bisphosphate  (cytosol)

16. D-glycero-beta-D-manno-heptose 1,7-bisphosphate 7-phosphohydrolase, EC 3.1.3.82
   H2O + D-Glycero-D-manno-heptose1-7-bisphosphate -> Phosphate + D-Glycero-D-manno-heptose1-phosphate  (cytosol)
   Genes: O3K_20555

17. ATP:D-glycero-beta-D-manno-heptose 1-phosphate adenylyltransferase, EC 2.7.7.70
   ATP + D-Glycero-D-manno-heptose1-phosphate -> PPi + ADP-D-glycero-D-manno-heptose  (cytosol)

18. ADP-D-glycero-D-manno-heptose 6-epimerase, EC 5.1.3.20
   ADP-D-glycero-D-manno-heptose <-> ADP-L-glycero-D-manno-heptose  (cytosol)
   Genes: O3K_00730

Subsystem: Lipopolysaccharide biosynthesis